chorismate biosynthesis from 3-dehydroquinate in an organism or community that the file does not name
Subsystem of output_orthofinder_from_sf301 (PaulineGHG/aucomana), a genome-scale metabolic model of an organism or community that the file does not name. It holds 5 reactions and 6 genes.

- 3-dehydroquinate <=> 3-dehydroshikimate + H2O in the cytosol. 3-dehydroquinate dehydratase, encoded by c2088.
- H+ + 3-dehydroshikimate + NADPH => shikimate + NADP+ in the cytosol. dehydroshikimate reductase, encoded by c4042.
- shikimate + ATP => H+ + shikimate 3-phosphate + ADP in the cytosol. shikimate kinase II, encoded by (c0495) or (c4160).
- shikimate 3-phosphate + phosphoenolpyruvate <=> 5-enolpyruvoyl-shikimate 3-phosphate + phosphate in the cytosol. 5-enolpyruvylshikimate-3-phosphate synthetase, encoded by c1046.
- 5-enolpyruvoyl-shikimate 3-phosphate => chorismate + phosphate in the cytosol. chorismate synthase, encoded by c2875.